One subsystem of EMBL GEMs Escherichia coli UMN026, a genome-scale metabolic model of Escherichia coli UMN026: 35 reactions and 38 genes.
The model file names no subsystems; reactions are grouped by the subsystem or pathway that their identifiers have in BiGG, VMH, KEGG or MetaCyc, so a group may be only a fragment of its pathway.

1. D-alanine-D-alanine dipeptidase, EC 3.4.13.22
   D-Alanyl-D-alanine + H2O → 2 D-Alanine  (cytosol)
   Genes: YP_002412478.1

2. Murein D,D-endopeptidase (murein3px4p) (periplasm)
   H2O + Two disacharide linked murein units, tripeptide crosslinked tetrapeptide (A2pm->D-ala) (middle of chain) → Two linked disacharide tetrapeptide and tripeptide murein units (uncrosslinked, middle of chain)  (periplasm)
   Genes: YP_002413182.1 or YP_002413377.1 or YP_002414321.1

3. Murein lytic transglycosylase (murein4p3p) (periplasm)
   Two linked disacharide tetrapeptide and tripeptide murein units (uncrosslinked, middle of chain) → N-Acetyl-D-glucosamine(anhydrous)N-Acetylmuramyl-tripeptide + N-Acetyl-D-glucosamine(anhydrous)N-Acetylmuramyl-tetrapeptide  (periplasm)
   Genes: YP_002410979.1 or YP_002412229.1 or YP_002413580.3 or YP_002413714.1 or YP_002413829.1 or YP_002414000.1 or YP_002415596.1

4. N-Acetyl-D-glucosamine(anhydrous)N-Acetylmuramyl-tripeptide amidase (periplasm)
   N-Acetyl-D-glucosamine(anhydrous)N-Acetylmuramyl-tripeptide + H2O → L-alanine-D-glutamate-meso-2,6-diaminoheptanedioate + N-Acetyl-D-glucosamine(anhydrous)N-Acetylmuramic acid  (periplasm)
   Genes: YP_002413461.1 or YP_002413830.1 or YP_002415299.1

5. Tripeptide (LalaDgluMdap) transport via ABC system (periplasm)
   ATP [cytosol] + H2O [cytosol] + L-alanine-D-glutamate-meso-2,6-diaminoheptanedioate [periplasm] → L-alanine-D-glutamate-meso-2,6-diaminoheptanedioate [cytosol] + ADP [cytosol] + H+ [cytosol] + Phosphate [cytosol]
   Genes: YP_002412284.1 and YP_002412285.1 and YP_002412286.1 and YP_002412287.1 and YP_002412367.1

6. L-alanyl-gamma-D-glutamyl-meso-diaminopimelate hydrolase
   L-alanine-D-glutamate-meso-2,6-diaminoheptanedioate + H2O → Meso-2,6-Diaminoheptanedioate + L-alanine-D-glutamate  (cytosol)
   Genes: YP_002412363.4

7. L-alanyl-gamma-glutamate epimerase, EC 5.1.1.20
   L-alanine-D-glutamate ⇌ L-alanine-L-glutamate  (cytosol)
   Genes: YP_002412362.1

8. L-alanyl-gamma-L-glutamate peptidase, EC 3.4.13.18
   L-alanine-L-glutamate + H2O → L-Alanine + L-Glutamate  (cytosol)
   Genes: YP_002411072.1

9. UDP-N-acetylmuramate:L-alanyl-gamma-D-glutamyl-meso-diaminopimelate ligase
   L-alanine-D-glutamate-meso-2,6-diaminoheptanedioate + ATP + UDP-N-acetylmuramate → ADP + H+ + Phosphate + UDP-N-acetylmuramoyl-L-alanyl-D-gamma-glutamyl-meso-2,6-diaminopimelate  (cytosol)
   Genes: YP_002415361.1

10. GlcNAc-anhMurNAc transport in via proton symport (periplasm)
   N-Acetyl-D-glucosamine(anhydrous)N-Acetylmuramic acid [periplasm] + H+ [periplasm] → N-Acetyl-D-glucosamine(anhydrous)N-Acetylmuramic acid [cytosol] + H+ [cytosol]
   Genes: YP_002411235.1

11. N-Acetyl-D-glucosamine(anhydrous)N-Acetylmuramyl beta -1,4-N-acetylglucosaminidase
   N-Acetyl-D-glucosamine(anhydrous)N-Acetylmuramic acid + H2O → N-Acetyl-D-glucosamine + 1,6-anhydrous-N-Acetylmuramate  (cytosol)
   Genes: YP_002412037.1

12. N-acetylglucosamine kinase, EC 2.7.1.59
   N-Acetyl-D-glucosamine + ATP → N-Acetyl-D-glucosamine 6-phosphate + ADP + H+  (cytosol)
   Genes: YP_002412049.1 or YP_002412052.1

13. 1,6-anhydrous-N-Acetylmuramate kinase
   1,6-anhydrous-N-Acetylmuramate + ATP + H2O → N-acetylmuramate 6-phosphate + ADP + H+  (cytosol)
   Genes: YP_002412660.1

14. GlcNAc-anhMurNAc tripeptide transport in via proton symport (periplasm)
   N-Acetyl-D-glucosamine(anhydrous)N-Acetylmuramyl-tripeptide [periplasm] + H+ [periplasm] → N-Acetyl-D-glucosamine(anhydrous)N-Acetylmuramyl-tripeptide [cytosol] + H+ [cytosol]
   Genes: YP_002411235.1

15. N-Acetyl-D-glucosamine(anhydrous)N-Acetylmuramyl-tripeptide amidase
   N-Acetyl-D-glucosamine(anhydrous)N-Acetylmuramyl-tripeptide + H2O → L-alanine-D-glutamate-meso-2,6-diaminoheptanedioate + N-Acetyl-D-glucosamine(anhydrous)N-Acetylmuramic acid  (cytosol)
   Genes: YP_002410886.1 or YP_002411815.1

16. N-Acetyl-D-glucosamine(anhydrous)N-Acetylmuramyl-tripeptide beta -1,4-N-acetylglucosaminidase
   N-Acetyl-D-glucosamine(anhydrous)N-Acetylmuramyl-tripeptide + H2O → N-Acetyl-D-glucosamine + 1,6-anhydrous-N-Acetylmuramyl-tripeptide  (cytosol)
   Genes: YP_002412037.1

17. Anhydrous-N-Acetylmuramyl-tripeptide amidase
   1,6-anhydrous-N-Acetylmuramyl-tripeptide + H2O → L-alanine-D-glutamate-meso-2,6-diaminoheptanedioate + 1,6-anhydrous-N-Acetylmuramate  (cytosol)
   Genes: YP_002410886.1 or YP_002411815.1

18. N-Acetyl-D-glucosamine(anhydrous)N-Acetylmuramyl-tetrapeptide amidase (periplasm)
   N-Acetyl-D-glucosamine(anhydrous)N-Acetylmuramyl-tetrapeptide + H2O → L-alanine-D-glutamate-meso-2,6-diaminoheptanedioate-D-alanine + N-Acetyl-D-glucosamine(anhydrous)N-Acetylmuramic acid  (periplasm)
   Genes: YP_002413461.1 or YP_002413830.1 or YP_002415299.1

19. Tetrapeptide (LalaDgluMdapDala) transport via ABC system (periplasm)
   ATP [cytosol] + H2O [cytosol] + L-alanine-D-glutamate-meso-2,6-diaminoheptanedioate-D-alanine [periplasm] → L-alanine-D-glutamate-meso-2,6-diaminoheptanedioate-D-alanine [cytosol] + ADP [cytosol] + H+ [cytosol] + Phosphate [cytosol]
   Genes: (YP_002412283.1 and YP_002412284.1 and YP_002412285.1 and YP_002412286.1 and YP_002412287.1) or (YP_002412284.1 and YP_002412285.1 and YP_002412286.1 and YP_002412287.1 and YP_002414166.1)

20. Tetrapeptide L,D-carboxypeptidase
   L-alanine-D-glutamate-meso-2,6-diaminoheptanedioate-D-alanine + H2O → L-alanine-D-glutamate-meso-2,6-diaminoheptanedioate + D-Alanine  (cytosol)
   Genes: YP_002412228.1

21. UDP-N-acetylmuramate:L-alanyl-gamma-D-glutamyl-meso-diaminopimelate-D-alanine ligase
   L-alanine-D-glutamate-meso-2,6-diaminoheptanedioate-D-alanine + ATP + UDP-N-acetylmuramate → ADP + H+ + Phosphate + UDP-N-acetylmuramoyl-L-alanyl-D-gamma-glutamyl-meso-2,6-diaminopimelate-D-alanine  (cytosol)
   Genes: YP_002415361.1

22. UDP-N-acetylmuramoyl-L-alanyl-D-gamma-glutamyl-meso-2,6-diaminopimelate-D-alanine L,D-carboxypeptidase
   H2O + UDP-N-acetylmuramoyl-L-alanyl-D-gamma-glutamyl-meso-2,6-diaminopimelate-D-alanine → D-Alanine + UDP-N-acetylmuramoyl-L-alanyl-D-gamma-glutamyl-meso-2,6-diaminopimelate  (cytosol)
   Genes: YP_002412228.1

23. GlcNAc-anhMurNAc tetrapeptide transport in via proton symport (periplasm)
   N-Acetyl-D-glucosamine(anhydrous)N-Acetylmuramyl-tetrapeptide [periplasm] + H+ [periplasm] → N-Acetyl-D-glucosamine(anhydrous)N-Acetylmuramyl-tetrapeptide [cytosol] + H+ [cytosol]
   Genes: YP_002411235.1

24. N-Acetyl-D-glucosamine(anhydrous)N-Acetylmuramyl-tetrapeptide amidase
   N-Acetyl-D-glucosamine(anhydrous)N-Acetylmuramyl-tetrapeptide + H2O → L-alanine-D-glutamate-meso-2,6-diaminoheptanedioate-D-alanine + N-Acetyl-D-glucosamine(anhydrous)N-Acetylmuramic acid  (cytosol)
   Genes: YP_002410886.1 or YP_002411815.1

25. N-Acetyl-D-glucosamine(anhydrous)N-Acetylmuramyl-tetrapeptide L,D-carboxypeptidase
   N-Acetyl-D-glucosamine(anhydrous)N-Acetylmuramyl-tetrapeptide + H2O → D-Alanine + N-Acetyl-D-glucosamine(anhydrous)N-Acetylmuramyl-tripeptide  (cytosol)
   Genes: YP_002412228.1

26. N-Acetyl-D-glucosamine(anhydrous)N-Acetylmuramyl-tetrapeptide beta -1,4-N-acetylglucosaminidase
   N-Acetyl-D-glucosamine(anhydrous)N-Acetylmuramyl-tetrapeptide + H2O → N-Acetyl-D-glucosamine + 1,6-anhydrous-N-Acetylmuramyl-tetrapeptide  (cytosol)
   Genes: YP_002412037.1

27. Anhydrous-N-Acetylmuramyl-tetrapeptide amidase
   1,6-anhydrous-N-Acetylmuramyl-tetrapeptide + H2O → L-alanine-D-glutamate-meso-2,6-diaminoheptanedioate-D-alanine + 1,6-anhydrous-N-Acetylmuramate  (cytosol)
   Genes: YP_002410886.1 or YP_002411815.1

28. Anhydrous-N-Acetylmuramyl-tetrapeptide L,D-carboxypeptidase
   1,6-anhydrous-N-Acetylmuramyl-tetrapeptide + H2O → D-Alanine + 1,6-anhydrous-N-Acetylmuramyl-tripeptide  (cytosol)
   Genes: YP_002412228.1

29. Murein D,D-endopeptidase (murein5px4p) (periplasm)
   H2O + Two disacharide linked murein units, pentapeptide crosslinked tetrapeptide (A2pm->D-ala) (middle of chain) → Two linked disacharide pentapeptide and tetrapeptide murein units (uncrosslinked, middle of chain)  (periplasm)
   Genes: YP_002413182.1 or YP_002413377.1 or YP_002414321.1

30. Murein D,D-endopeptidase (murein4px4px4p) (periplasm)
   H2O + Three disacharide linked murein units (tetrapeptide crosslinked tetrapeptide (A2pm->D-ala) & tetrapeptide corsslinked tetrapeptide (A2pm->D-ala)) (middle of chain) → Three disacharide linked murein units (tetrapeptide crosslinked tetrapeptide (A2pm->D-ala), one uncrosslinked tetrapaptide) (middle of chain)  (periplasm)
   Genes: YP_002413182.1 or YP_002413377.1 or YP_002414321.1

31. Murein lytic transglycosylase (murein4px4p4p) (periplasm)
   Three disacharide linked murein units (tetrapeptide crosslinked tetrapeptide (A2pm->D-ala), one uncrosslinked tetrapaptide) (middle of chain) → N-Acetyl-D-glucosamine(anhydrous)N-Acetylmuramyl-tetrapeptide + Two disacharide linked murein units, tetrapeptide corsslinked tetrapeptide (A2pm->D-ala) (middle of chain)  (periplasm)
   Genes: YP_002410979.1 or YP_002412229.1 or YP_002413580.3 or YP_002413714.1 or YP_002413829.1 or YP_002414000.1 or YP_002415596.1

32. Murein D,D-endopeptidase (murein4px4p) (periplasm)
   H2O + Two disacharide linked murein units, tetrapeptide corsslinked tetrapeptide (A2pm->D-ala) (middle of chain) → Two linked disacharide tetrapeptide murein units (uncrosslinked, middle of chain)  (periplasm)
   Genes: YP_002413182.1 or YP_002413377.1 or YP_002414321.1

33. Murein lytic transglycosylase (murein4p4p) (periplasm)
   Two linked disacharide tetrapeptide murein units (uncrosslinked, middle of chain) → 2 N-Acetyl-D-glucosamine(anhydrous)N-Acetylmuramyl-tetrapeptide  (periplasm)
   Genes: YP_002410979.1 or YP_002412229.1 or YP_002413580.3 or YP_002413714.1 or YP_002413829.1 or YP_002414000.1 or YP_002415596.1

34. Murein L,D-endopeptidase (murein5px3p) (periplasm)
   H2O + Two disacharide linked murein units, pentapeptide corsslinked tripeptide (A2pm->A2pm) (middle of chain) → Two linked disacharide pentapeptide and tripeptide murein units (uncrosslinked, middle of chain)  (periplasm)
   Genes: YP_002412484.1 or YP_002412783.1 or YP_002412876.1 or YP_002413512.1 or YP_002414769.1

35. Murein lytic transglycosylase (murein3p3p) (periplasm)
   Two linked disacharide tripeptide murein units (uncrosslinked, middle of chain) → 2 N-Acetyl-D-glucosamine(anhydrous)N-Acetylmuramyl-tripeptide  (periplasm)
   Genes: YP_002410979.1 or YP_002412229.1 or YP_002413580.3 or YP_002413714.1 or YP_002413829.1 or YP_002414000.1 or YP_002415596.1

Genes: YP_002412284.1, YP_002412285.1, YP_002412286.1, YP_002412287.1, YP_002412367.1, YP_002412228.1, YP_002412283.1, YP_002414166.1, YP_002412049.1, YP_002412052.1, YP_002410886.1, YP_002411815.1, YP_002413461.1, YP_002413830.1, YP_002415299.1, YP_002412037.1, YP_002411235.1, YP_002412478.1, YP_002412362.1, YP_002412660.1, YP_002412363.4, YP_002411072.1, YP_002413182.1, YP_002413377.1, YP_002414321.1, YP_002412484.1, YP_002412783.1, YP_002412876.1, YP_002413512.1, YP_002414769.1, YP_002410979.1, YP_002412229.1, YP_002413580.3, YP_002413714.1, YP_002413829.1, YP_002414000.1, YP_002415596.1, YP_002415361.1

Subsystem: Murein Recycling